Cardiolipin Biosynthesis CL(18:2(9Z,11Z)/18:2(9Z,12Z)/16:1(9Z)/20:4(5Z,8Z,11Z,14Z)) (SMP0216565)

Organism: Homo sapiens
Category: Metabolite Pathway / Metabolic

Summary:
Cardiolipin (CL) is an important component of the inner mitochondrial membrane where it constitutes about 20% of the total lipid composition. It is essential for the optimal function of numerous enzymes that are involved in mitochondrial energy metabolism (Wikipedia). Cardiolipin biosynthesis occurs mainly in the mitochondria, but there also exists an alternative synthesis route for CDP-diacylglycerol that takes place in the endoplasmic reticulum. This second route may supplement this pathway. All membrane-localized enzymes are coloured dark green in the image. First, dihydroxyacetone phosphate (or glycerone phosphate) from glycolysis is used by the cytosolic enzyme glycerol-3-phosphate dehydrogenase [NAD(+)] to synthesize sn-glycerol 3-phosphate. Second, the mitochondrial outer membrane enzyme glycerol-3-phosphate acyltransferase esterifies an acyl-group to the sn-1 position of sn-glycerol 3-phosphate to form 1-acyl-sn-glycerol 3-phosphate (lysophosphatidic acid or LPA). Third, the enzyme 1-acyl-sn-glycerol-3-phosphate acyltransferase converts LPA into phosphatidic acid (PA or 1,2-diacyl-sn-glycerol 3-phosphate) by esterifying an acyl-group to the sn-2 position of the glycerol backbone. PA is then transferred to the inner mitochondrial membrane to continue cardiolipin synthesis. Fourth, magnesium-dependent phosphatidate cytidylyltransferase catalyzes the conversion of PA into CDP-diacylglycerol. Fifth, CDP-diacylglycerol--glycerol-3-phosphate 3-phosphatidyltransferase synthesizes phosphatidylglycerophosphate (PGP). Sixth, phosphatidylglycerophosphatase and protein-tyrosine phosphatase dephosphorylates PGP to form phosphatidylglycerol (PG). Last, cardiolipin synthase catalyzes the synthesis of cardiolipin by transferring a phosphatidyl group from a second CDP-diacylglycerol to PG. It requires a divalent metal cation cofactor.

References:
PMID 16678169, PMID 21173190, PMID 22409430, PMID 16460752, PMID 24549054, PMID 7772607, PMID 14702039, PMID 17974005